Gut microbiome atlas model msp_0808: Alanine, aspartate and glutamate metabolism
Organism: [Clostridium] sp. CAG:288 (metagenomic species pangenome msp_0808)
7 reactions.
The model file names no subsystems; reactions are grouped by the subsystem or pathway that their identifiers have in BiGG, VMH, KEGG or MetaCyc, so a group may be only a fragment of its pathway.

1. L-Glutamate:NADP+ oxidoreductase (deaminating), EC 1.4.1.3, 1.4.1.4
   NADPH + NH3 + 2-Oxoglutarate + H+ => H2O + NADP + L-Glutamate  (cytosol)

2. L-Glutamate:ammonia ligase (ADP-forming), EC 6.3.1.2
   ATP + NH3 + L-Glutamate => ADP + Phosphate + L-Glutamine + H+  (cytosol)

3. L-Glutamate:NADP+ oxidoreductase (transaminating), EC 1.4.1.13
   NADPH + 2-Oxoglutarate + L-Glutamine + H+ => NADP + 2 L-Glutamate  (cytosol)

4. L-Aspartate:2-oxoglutarate aminotransferase, EC 2.6.1.1
   2-Oxoglutarate + L-Aspartate <=> L-Glutamate + Oxaloacetate  (cytosol)

5. L-Glutamine:D-fructose-6-phosphate aminotransferase (hexose, EC 2.6.1.16
   L-Glutamine + D-fructose-6-phosphate => L-Glutamate + D-Glucosamine phosphate  (cytosol)

6. L-Aspartate:ammonia ligase (AMP-forming), EC 6.3.1.1
   ATP + NH3 + L-Aspartate => PPi + AMP + L-Asparagine  (cytosol)

7. L-Citrulline:L-aspartate ligase (AMP-forming), EC 6.3.4.5
   ATP + L-Aspartate + Citrulline <=> PPi + AMP + L-Argininosuccinate  (cytosol)